# De Novo Triacylglycerol Biosynthesis TG(20:4(8Z,11Z,14Z,17Z)/20:4(8Z,11Z,14Z,17Z)/22:0) (SMP0076867, PW077883)

Organism: Bos taurus
Category: Metabolic

## Summary
A triglyceride (TG, triacylglycerol, TAG, or triacylglyceride) is an ester derived from glycerol and three fatty acids. Triglycerides are the main constituents of body fat in humans and other animals, as well as vegetable fat. They are also present in the blood to enable the bidirectional transference of adipose fat and blood glucose from the liver, and are a major component of human skin oils (Wikipedia). De novo biosynthesis of triglycerides is also known as the phosphatidic acid pathway, and it is mainly associated with the liver and adipose tissue. All membrane-localized enzymes are coloured dark green in the image. First, dihydroxyacetone phosphate (or glycerone phosphate) from glycolysis is used by the cytosolic enzyme glycerol-3-phosphate dehydrogenase [NAD(+)] to synthesize sn-glycerol 3-phosphate. Second, the mitochondrial outer membrane enzyme glycerol-3-phosphate acyltransferase esterifies an acyl-group to the sn-1 position of sn-glycerol 3-phosphate to form 1-acyl-sn-glycerol 3-phosphate (lysophosphatidic acid or LPA). The next three steps are localized to the endoplasmic reticulum membrane. The enzyme 1-acyl-sn-glycerol-3-phosphate acyltransferase converts LPA into phosphatidic acid (1,2-diacyl-sn-glycerol 3-phosphate) by esterifying an acyl-group to the sn-2 position of the glycerol backbone. Next, magnesium-dependent phosphatidate phosphatase catalyzes the conversion of phosphatidic acid into diacylglycerol. Last, the enzyme diacylglycerol O-acyltransferase synthesizes triacylglycerol from diacylglycerol and a fatty acyl-CoA.

## Reactions
1. NADH + Dihydroxyacetone phosphate + Hydrogen Ion => NAD + Glycerol 3-phosphate; catalyst: Glycerol-3-phosphate dehydrogenase [NAD(+)], cytoplasmic (GPD1)
2. Eicosatetraenoyl-CoA + Glycerol 3-phosphate => Coenzyme A + LPA(20:4(8Z,11Z,14Z,17Z)/0:0); catalyst: Dihydroxyacetone phosphate acyltransferase (GNPAT)
3. Transport: LPA(20:4(8Z,11Z,14Z,17Z)/0:0) [Mitochondrial Outer Membrane] => LPA(20:4(8Z,11Z,14Z,17Z)/0:0) [Endoplasmic Reticulum Membrane]
4. LPA(20:4(8Z,11Z,14Z,17Z)/0:0) + Eicosatetraenoyl-CoA => Coenzyme A + PA(20:4(8Z,11Z,14Z,17Z)/20:4(8Z,11Z,14Z,17Z)); catalyst: 1-acyl-sn-glycerol-3-phosphate acyltransferase alpha (AGPAT1)
5. Water + PA(20:4(8Z,11Z,14Z,17Z)/20:4(8Z,11Z,14Z,17Z)) => DG(20:4(8Z,11Z,14Z,17Z)/20:4(8Z,11Z,14Z,17Z)/0:0) + Phosphate; catalyst: Lipin 1 (LPIN1)
6. DG(20:4(8Z,11Z,14Z,17Z)/20:4(8Z,11Z,14Z,17Z)/0:0) + Docosanoyl-CoA => Coenzyme A + TG(20:4(8Z,11Z,14Z,17Z)/20:4(8Z,11Z,14Z,17Z)/22:0); catalyst: Diacylglycerol O-acyltransferase 1 (DGAT1)

## Linked pathways
Glycolysis via Dihydroxyacetone phosphate

## Proteins
Glycerol-3-phosphate dehydrogenase [NAD(+)], cytoplasmic (GPD1, Q5EA88); Dihydroxyacetone phosphate acyltransferase (GNPAT, A4IF87); Lipin 1 (LPIN1, E1BPE8); Diacylglycerol O-acyltransferase 1 (DGAT1, Q8MK44); 1-acyl-sn-glycerol-3-phosphate acyltransferase alpha (AGPAT1, Q95JH2)

## Metabolites
Coenzyme A; DG(20:4(8Z,11Z,14Z,17Z)/20:4(8Z,11Z,14Z,17Z)/0:0); Dihydroxyacetone phosphate; Docosanoyl-CoA; Eicosatetraenoyl-CoA; Glycerol 3-phosphate; Hydrogen Ion; LPA(20:4(8Z,11Z,14Z,17Z)/0:0); NAD; NADH; PA(20:4(8Z,11Z,14Z,17Z)/20:4(8Z,11Z,14Z,17Z)); Phosphate; TG(20:4(8Z,11Z,14Z,17Z)/20:4(8Z,11Z,14Z,17Z)/22:0); Water

## References
PMID 8944226